yeast-GEM (sys-bio/antimony): Reactions with no subsystem (part 2 of 11)
Organism: an organism or community that the file does not name
1405 reactions and 222 genes.

148. thioredoxin (r_1037), EC 1.11.1.15
   H+ + hydrogen peroxide + TRX1 → 2 H2O + TRX1 disulphide  (nucleus)
   Genes: (TRX2 and DOT5) or (DOT5 and TRX1)
   Evidence: PMID 12730197
   MetaNetX MNXR104815
   Note: MetaNetX ID curated (PR #220) | model.S(607,795) curated (PR #222)

149. yUMP synthetase (r_1095), EC 5.4.99.-, 5.4.99.25, 5.4.99.44, 5.4.99.45
   ribose-5-phosphate + uracil ⇌ H2O + pseudouridine 5'-phosphate  (cytoplasm)
   Genes: DEG1 or PUS2 or PUS4 or PUS1

150. spontaneous kynurenic acid to quinaldic acid (r_2113)
   2 H+ + NADPH + kynurenic acid → H2O + NADP(+) + quinaldic acid  (cytoplasm)
   Evidence: PMID 18205391
   KEGG R03687; MetaNetX MNXR108341
   Note: MetaNetX ID curated (PR #220) | KEGG ID curated (PR #220) | model.S(951,848) curated (PR #222) | model.S(955,848) curated (PR #222) | model.S(610,848) curated (PR #222) | model.S(601,848) curated (PR #222)

151. 3-hydroxyacyl-thioester dehydratase (trans-but-2-enoyl-ACP) (r_2148), EC 4.2.1.-
   3-hydroxybutanoyl-ACP ⇌ H2O + trans-but-2-enoyl-ACP  (mitochondrion)
   Genes: HTD2
   Evidence: PMID 15387819

152. enoyl-ACP reductase (butanoyl-ACP) (r_2151), EC 1.3.1.104
   H+ + NADPH + trans-but-2-enoyl-ACP → NADP(+) + butanoyl-ACP  (mitochondrion)
   Genes: ETR1
   Evidence: PMID 11509667

153. B-ketoacyl-ACP synthase (3-oxo-hexanoyl-ACP) (r_2143), EC 2.3.1.41
   carboxyacetyl-ACP + H+ + butanoyl-ACP → CO2 + ACP1 + 3-oxo-hexanoyl-ACP  (mitochondrion)
   Genes: CEM1 and ACP1
   Evidence: PMID 8412701

154. enoyl-ACP reductase (hexanoyl-ACP) (r_2152), EC 1.3.1.104
   H+ + NADPH + trans-hex-2-enoyl-ACP → NADP(+) + hexanoyl-ACP  (mitochondrion)
   Genes: ETR1
   Evidence: PMID 11509667

155. B-ketoacyl-ACP synthase (3-oxo-octanoyl-ACP) (r_2144), EC 2.3.1.41
   carboxyacetyl-ACP + H+ + hexanoyl-ACP → CO2 + ACP1 + 3-oxo-octanoyl-ACP  (mitochondrion)
   Genes: CEM1 and ACP1
   Evidence: PMID 8412701

156. 3-oxoacyl-ACP reductase (3-hydroxyoctanoyl-ACP) (r_2147), EC 1.1.1.100
   H+ + NADPH + 3-oxo-octanoyl-ACP → NADP(+) + 3-hydroxyoctanoyl-ACP  (mitochondrion)
   Genes: OAR1
   Evidence: PMID 9388293
   MetaNetX MNXR137225
   Note: MetaNetX ID curated (PR #220)

157. 3-hydroxyacyl-thioester dehydratase (trans-oct-2-enoyl-ACP) (r_2150), EC 4.2.1.-
   3-hydroxyoctanoyl-ACP ⇌ H2O + trans-oct-2-enoyl-ACP  (mitochondrion)
   Genes: HTD2
   Evidence: PMID 15387819
   MetaNetX MNXR137214
   Note: MetaNetX ID curated (PR #220)

158. enoyl-ACP reductase (octanoyl-ACP) (r_2153), EC 1.3.1.104
   H+ + NADPH + trans-oct-2-enoyl-ACP → NADP(+) + octanoyl-ACP  (mitochondrion)
   Genes: ETR1
   Evidence: PMID 11509667

159. fatty-acid--CoA ligase (dodecanoate), ER membrane (r_2194), EC 6.2.1.3
   CoA + ATP + laurate ⇌ lauroyl-CoA + AMP + diphosphate  (endoplasmic reticulum membrane)
   Genes: FAA1
   Evidence: PMID 22345606
   MetaNetX MNXR120051

160. elongase I (3-oxotetradecanoyl-CoA) (r_2154), EC 2.3.1.199
   lauroyl-CoA + malonyl-CoA + H+ → CO2 + CoA + 3-oxotetradecanoyl-CoA  (endoplasmic reticulum membrane)
   Genes: ELO1
   Evidence: PMID 22345606
   MetaNetX MNXR122920

161. B-ketoacyl-CoA reductase ((S)-3-hydroxytetradecanoyl-CoA) (r_2161), EC 1.1.1.330
   H+ + 3-oxotetradecanoyl-CoA + NADPH → NADP(+) + (S)-3-hydroxytetradecanoyl-CoA  (endoplasmic reticulum membrane)
   Genes: IFA38
   Evidence: PMID 22345606

162. fatty-acid--CoA ligase (tetradecanoate), ER membrane (r_2195), EC 6.2.1.3
   CoA + ATP + myristate ⇌ myristoyl-CoA + AMP + diphosphate  (endoplasmic reticulum membrane)
   Genes: FAA4 or FAA1
   Evidence: PMID 22345606
   MetaNetX MNXR126663

163. elongase I (3-oxopalmitoyl-CoA) (r_2155), EC 2.3.1.199
   malonyl-CoA + H+ + myristoyl-CoA → CO2 + CoA + 3-oxopalmitoyl-CoA  (endoplasmic reticulum membrane)
   Genes: ELO1
   Evidence: PMID 22345606
   MetaNetX MNXR122921

164. B-ketoacyl-CoA reductase ((S)-3-hydroxypalmitoyl-CoA) (r_2162), EC 1.1.1.330
   H+ + 3-oxopalmitoyl-CoA + NADPH → NADP(+) + (S)-3-hydroxypalmitoyl-CoA  (endoplasmic reticulum membrane)
   Genes: IFA38
   Evidence: PMID 22345606

165. B-hydroxyacyl-CoA dehydratase (trans-hexadec-2-enoyl-CoA) (r_2169), EC 4.2.1.134
   (S)-3-hydroxypalmitoyl-CoA ⇌ H2O + trans-hexadec-2-enoyl-CoA  (endoplasmic reticulum membrane)
   Genes: PHS1
   Evidence: PMID 22345606

166. trans-2-enoyl-CoA reductase (n-C16:0CoA) (r_2176), EC 1.3.1.93
   H+ + NADPH + trans-hexadec-2-enoyl-CoA → palmitoyl-CoA + NADP(+)  (endoplasmic reticulum membrane)
   Genes: TSC13
   Evidence: PMID 22345606

167. palmitoyl-CoA desaturase (n-C16:0CoA -> n-C16:1CoA), ER membrane (r_2182), EC 1.14.19.1
   H+ + palmitoyl-CoA + oxygen + NADH → 2 H2O + palmitoleoyl-CoA(4-) + NAD  (endoplasmic reticulum membrane)
   Genes: OLE1
   Evidence: PMID 22345606

168. acyl-CoA:sterol acyltransferase (palmitoleoyl-CoA:episterol), ER membrane (r_0131), EC 2.3.1.26
   palmitoleoyl-CoA(4-) + episterol ⇌ CoA + episteryl palmitoleate  (endoplasmic reticulum membrane)
   Genes: ARE1
   Evidence: PMID 10672016

169. acyl-CoA:sterol acyltransferase (palmitoleoyl-CoA:ergosterol), ER membrane (r_0132), EC 2.3.1.26
   palmitoleoyl-CoA(4-) + ergosterol ⇌ CoA + ergosteryl palmitoleate  (endoplasmic reticulum membrane)
   Genes: ARE1 or ARE2
   Evidence: PMID 10672016

170. acyl-CoA:sterol acyltransferase (palmitoleoyl-CoA:fecosterol), ER membrane (r_0133), EC 2.3.1.26
   palmitoleoyl-CoA(4-) + fecosterol ⇌ CoA + fecosteryl palmitoleate  (endoplasmic reticulum membrane)
   Genes: ARE1
   Evidence: PMID 10672016

171. acyl-CoA:sterol acyltransferase (palmitoleoyl-CoA:lanosterol), ER membrane (r_0134), EC 2.3.1.26
   palmitoleoyl-CoA(4-) + lanosterol ⇌ CoA + lanosteryl palmitoleate  (endoplasmic reticulum membrane)
   Genes: ARE1
   Evidence: PMID 10672016

172. acyl-CoA:sterol acyltransferase (palmitoleoyl-CoA:zymosterol), ER membrane (r_0135), EC 2.3.1.26
   palmitoleoyl-CoA(4-) + zymosterol ⇌ CoA + zymosteryl palmitoleate  (endoplasmic reticulum membrane)
   Genes: ARE1
   Evidence: PMID 10672016

173. fatty-acid--CoA ligase (hexadecenoate), ER membrane (r_2197), EC 6.2.1.3
   CoA + ATP + palmitoleate ⇌ palmitoleoyl-CoA(4-) + AMP + diphosphate  (endoplasmic reticulum membrane)
   Genes: FAA4 or FAA1
   Evidence: PMID 22345606
   MetaNetX MNXR126667

174. glycerol-3-phosphate acyltransferase (16:1), ER membrane (r_2309), EC 2.3.1.15, 2.3.1.42
   2 H+ + palmitoleoyl-CoA(4-) + glycerol 3-phosphate → CoA + 1-acyl-sn-glycerol 3-phosphate (16:1)  (endoplasmic reticulum membrane)
   Genes: SCT1 or GPT2
   Evidence: PMID 22345606
   Note: model.S(1281,1001) curated (PR #222)

175. 1-acyl-sn-glycerol-3-phosphate acyltransferase (1-16:1, 2-16:1), ER membrane (r_2334), EC 2.3.1.23, 2.3.1.51
   palmitoleoyl-CoA(4-) + 1-acyl-sn-glycerol 3-phosphate (16:1) → CoA + phosphatidate (1-16:1, 2-16:1)  (endoplasmic reticulum membrane)
   Genes: ALE1
   Evidence: PMID 22345606

176. PA phosphatase (1-16:1, 2-16:1), ER membrane (r_2346), EC 3.1.3.4
   H2O + phosphatidate (1-16:1, 2-16:1) → 2 H+ + phosphate + diglyceride (1-16:1, 2-16:1)  (endoplasmic reticulum membrane)
   Genes: PAH1
   Evidence: PMID 22345606
   Note: model.S(1281,1038) curated (PR #222)

177. diacylglycerol acyltransferase (1-16:1, 2-16:1, 3-16:0), ER membrane (r_2370), EC 2.3.1.20, 2.3.1.22, 2.3.1.26
   palmitoyl-CoA + diglyceride (1-16:1, 2-16:1) → CoA + triglyceride (1-16:1, 2-16:1, 3-16:0)  (endoplasmic reticulum membrane)
   Genes: ARE1 or ARE2 or DGA1
   Evidence: PMID 22345606

178. diacylglycerol acyltransferase (1-16:1, 2-16:1, 3-16:1), ER membrane (r_2378), EC 2.3.1.20, 2.3.1.22, 2.3.1.26
   palmitoleoyl-CoA(4-) + diglyceride (1-16:1, 2-16:1) → CoA + triglyceride (1-16:1, 2-16:1, 3-16:1)  (endoplasmic reticulum membrane)
   Genes: ARE1 or ARE2 or DGA1
   Evidence: PMID 22345606

179. PE (1-16:0, 2-16:1) diacylglycerol (1-16:1, 2-16:1) acyltransferase, ER membrane (r_2892), EC 2.3.1.158
   diglyceride (1-16:1, 2-16:1) + phosphatidylethanolamine (1-16:0, 2-16:1) ⇌ triglyceride (1-16:1, 2-16:1, 3-16:1) + 1-acylglycerophosphoethanolamine (16:0)  (endoplasmic reticulum membrane)
   Genes: LRO1
   Evidence: PMID 22345606

180. PE (1-16:1, 2-16:1) diacylglycerol (1-16:1, 2-16:1) acyltransferase, ER membrane (r_2893), EC 2.3.1.158
   diglyceride (1-16:1, 2-16:1) + phosphatidylethanolamine (1-16:1, 2-16:1) ⇌ triglyceride (1-16:1, 2-16:1, 3-16:1) + 1-acylglycerophosphoethanolamine (16:1)  (endoplasmic reticulum membrane)
   Genes: LRO1
   Evidence: PMID 22345606

181. PE (1-18:0, 2-16:1) diacylglycerol (1-16:1, 2-16:1) acyltransferase, ER membrane (r_2894), EC 2.3.1.158
   diglyceride (1-16:1, 2-16:1) + phosphatidylethanolamine (1-18:0, 2-16:1) ⇌ triglyceride (1-16:1, 2-16:1, 3-16:1) + 1-acylglycerophosphoethanolamine (18:0)  (endoplasmic reticulum membrane)
   Genes: LRO1
   Evidence: PMID 22345606

182. PE (1-18:1, 2-16:1) diacylglycerol (1-16:1, 2-16:1) acyltransferase, ER membrane (r_2895), EC 2.3.1.158
   diglyceride (1-16:1, 2-16:1) + phosphatidylethanolamine (1-18:1, 2-16:1) ⇌ triglyceride (1-16:1, 2-16:1, 3-16:1) + 1-acylglycerophosphoethanolamine (18:1)  (endoplasmic reticulum membrane)
   Genes: LRO1
   Evidence: PMID 22345606

183. PC (1-16:0, 2-16:1) diacylglycerol (1-16:1, 2-16:1) acyltransferase, ER membrane (r_2956), EC 2.3.1.158
   diglyceride (1-16:1, 2-16:1) + phosphatidylcholine (1-16:0, 2-16:1) ⇌ triglyceride (1-16:1, 2-16:1, 3-16:1) + 1-acylglycerophosphocholine (16:0)  (endoplasmic reticulum membrane)
   Genes: LRO1
   Evidence: PMID 22345606

184. PC (1-16:1, 2-16:1) diacylglycerol (1-16:1, 2-16:1) acyltransferase, ER membrane (r_2957), EC 2.3.1.158
   diglyceride (1-16:1, 2-16:1) + phosphatidylcholine (1-16:1, 2-16:1) ⇌ triglyceride (1-16:1, 2-16:1, 3-16:1) + 1-acylglycerophosphocholine (16:1)  (endoplasmic reticulum membrane)
   Genes: LRO1
   Evidence: PMID 22345606

185. PC (1-18:0, 2-16:1) diacylglycerol (1-16:1, 2-16:1) acyltransferase, ER membrane (r_2958), EC 2.3.1.158
   diglyceride (1-16:1, 2-16:1) + phosphatidylcholine (1-18:0, 2-16:1) ⇌ triglyceride (1-16:1, 2-16:1, 3-16:1) + 1-acylglycerophosphocholine (18:0)  (endoplasmic reticulum membrane)
   Genes: LRO1
   Evidence: PMID 22345606

186. PC (1-18:1, 2-16:1) diacylglycerol (1-16:1, 2-16:1) acyltransferase, ER membrane (r_2959), EC 2.3.1.158
   diglyceride (1-16:1, 2-16:1) + phosphatidylcholine (1-18:1, 2-16:1) ⇌ triglyceride (1-16:1, 2-16:1, 3-16:1) + 1-acylglycerophosphocholine (18:1)  (endoplasmic reticulum membrane)
   Genes: LRO1
   Evidence: PMID 22345606

187. PC (1-18:1, 2-16:1) diacylglycerol (1-16:0, 2-16:1) acyltransferase, ER membrane (r_2951), EC 2.3.1.158
   diglyceride (1-16:0, 2-16:1) + phosphatidylcholine (1-18:1, 2-16:1) ⇌ triglyceride (1-16:0, 2-16:1, 3-16:1) + 1-acylglycerophosphocholine (18:1)  (endoplasmic reticulum membrane)
   Genes: LRO1
   Evidence: PMID 22345606

188. PE (1-16:0, 2-16:1) diacylglycerol (1-16:0, 2-16:1) acyltransferase, ER membrane (r_2884), EC 2.3.1.158
   diglyceride (1-16:0, 2-16:1) + phosphatidylethanolamine (1-16:0, 2-16:1) ⇌ triglyceride (1-16:0, 2-16:1, 3-16:1) + 1-acylglycerophosphoethanolamine (16:0)  (endoplasmic reticulum membrane)
   Genes: LRO1
   Evidence: PMID 22345606

189. PE (1-16:1, 2-16:1) diacylglycerol (1-16:0, 2-16:1) acyltransferase, ER membrane (r_2885), EC 2.3.1.158
   diglyceride (1-16:0, 2-16:1) + phosphatidylethanolamine (1-16:1, 2-16:1) ⇌ triglyceride (1-16:0, 2-16:1, 3-16:1) + 1-acylglycerophosphoethanolamine (16:1)  (endoplasmic reticulum membrane)
   Genes: LRO1
   Evidence: PMID 22345606

190. PE (1-18:0, 2-16:1) diacylglycerol (1-16:0, 2-16:1) acyltransferase, ER membrane (r_2886), EC 2.3.1.158
   diglyceride (1-16:0, 2-16:1) + phosphatidylethanolamine (1-18:0, 2-16:1) ⇌ triglyceride (1-16:0, 2-16:1, 3-16:1) + 1-acylglycerophosphoethanolamine (18:0)  (endoplasmic reticulum membrane)
   Genes: LRO1
   Evidence: PMID 22345606

191. PE (1-18:1, 2-16:1) diacylglycerol (1-16:0, 2-16:1) acyltransferase, ER membrane (r_2887), EC 2.3.1.158
   diglyceride (1-16:0, 2-16:1) + phosphatidylethanolamine (1-18:1, 2-16:1) ⇌ triglyceride (1-16:0, 2-16:1, 3-16:1) + 1-acylglycerophosphoethanolamine (18:1)  (endoplasmic reticulum membrane)
   Genes: LRO1
   Evidence: PMID 22345606

192. PC (1-16:0, 2-16:1) diacylglycerol (1-16:0, 2-16:1) acyltransferase, ER membrane (r_2948), EC 2.3.1.158
   diglyceride (1-16:0, 2-16:1) + phosphatidylcholine (1-16:0, 2-16:1) ⇌ triglyceride (1-16:0, 2-16:1, 3-16:1) + 1-acylglycerophosphocholine (16:0)  (endoplasmic reticulum membrane)
   Genes: LRO1
   Evidence: PMID 22345606

193. PC (1-16:1, 2-16:1) diacylglycerol (1-16:0, 2-16:1) acyltransferase, ER membrane (r_2949), EC 2.3.1.158
   diglyceride (1-16:0, 2-16:1) + phosphatidylcholine (1-16:1, 2-16:1) ⇌ triglyceride (1-16:0, 2-16:1, 3-16:1) + 1-acylglycerophosphocholine (16:1)  (endoplasmic reticulum membrane)
   Genes: LRO1
   Evidence: PMID 22345606

194. PC (1-18:0, 2-16:1) diacylglycerol (1-16:0, 2-16:1) acyltransferase, ER membrane (r_2950), EC 2.3.1.158
   diglyceride (1-16:0, 2-16:1) + phosphatidylcholine (1-18:0, 2-16:1) ⇌ triglyceride (1-16:0, 2-16:1, 3-16:1) + 1-acylglycerophosphocholine (18:0)  (endoplasmic reticulum membrane)
   Genes: LRO1
   Evidence: PMID 22345606

195. PC (1-18:0, 2-18:1) diacylglycerol (1-16:0, 2-16:1) acyltransferase, ER membrane (r_2954), EC 2.3.1.158
   diglyceride (1-16:0, 2-16:1) + phosphatidylcholine (1-18:0, 2-18:1) ⇌ triglyceride (1-16:0, 2-16:1, 3-18:1) + 1-acylglycerophosphocholine (18:0)  (endoplasmic reticulum membrane)
   Genes: LRO1
   Evidence: PMID 22345606

196. PE (1-16:0, 2-18:1) diacylglycerol (1-16:0, 2-16:1) acyltransferase, ER membrane (r_2888), EC 2.3.1.158
   diglyceride (1-16:0, 2-16:1) + phosphatidylethanolamine (1-16:0, 2-18:1) ⇌ triglyceride (1-16:0, 2-16:1, 3-18:1) + 1-acylglycerophosphoethanolamine (16:0)  (endoplasmic reticulum membrane)
   Genes: LRO1
   Evidence: PMID 22345606

197. PE (1-16:1, 2-18:1) diacylglycerol (1-16:0, 2-16:1) acyltransferase, ER membrane (r_2889), EC 2.3.1.158
   diglyceride (1-16:0, 2-16:1) + phosphatidylethanolamine (1-16:1, 2-18:1) ⇌ triglyceride (1-16:0, 2-16:1, 3-18:1) + 1-acylglycerophosphoethanolamine (16:1)  (endoplasmic reticulum membrane)
   Genes: LRO1
   Evidence: PMID 22345606

198. PE (1-18:0, 2-18:1) diacylglycerol (1-16:0, 2-16:1) acyltransferase, ER membrane (r_2890), EC 2.3.1.158
   diglyceride (1-16:0, 2-16:1) + phosphatidylethanolamine (1-18:0, 2-18:1) ⇌ triglyceride (1-16:0, 2-16:1, 3-18:1) + 1-acylglycerophosphoethanolamine (18:0)  (endoplasmic reticulum membrane)
   Genes: LRO1
   Evidence: PMID 22345606

199. PE (1-18:1, 2-18:1) diacylglycerol (1-16:0, 2-16:1) acyltransferase, ER membrane (r_2891), EC 2.3.1.158
   diglyceride (1-16:0, 2-16:1) + phosphatidylethanolamine (1-18:1, 2-18:1) ⇌ triglyceride (1-16:0, 2-16:1, 3-18:1) + 1-acylglycerophosphoethanolamine (18:1)  (endoplasmic reticulum membrane)
   Genes: LRO1
   Evidence: PMID 22345606

200. PC (1-16:0, 2-18:1) diacylglycerol (1-16:0, 2-16:1) acyltransferase, ER membrane (r_2952), EC 2.3.1.158
   diglyceride (1-16:0, 2-16:1) + phosphatidylcholine (1-16:0, 2-18:1) ⇌ triglyceride (1-16:0, 2-16:1, 3-18:1) + 1-acylglycerophosphocholine (16:0)  (endoplasmic reticulum membrane)
   Genes: LRO1
   Evidence: PMID 22345606

201. PC (1-16:1, 2-18:1) diacylglycerol (1-16:0, 2-16:1) acyltransferase, ER membrane (r_2953), EC 2.3.1.158
   diglyceride (1-16:0, 2-16:1) + phosphatidylcholine (1-16:1, 2-18:1) ⇌ triglyceride (1-16:0, 2-16:1, 3-18:1) + 1-acylglycerophosphocholine (16:1)  (endoplasmic reticulum membrane)
   Genes: LRO1
   Evidence: PMID 22345606

202. PC (1-18:1, 2-18:1) diacylglycerol (1-16:0, 2-16:1) acyltransferase, ER membrane (r_2955), EC 2.3.1.158
   diglyceride (1-16:0, 2-16:1) + phosphatidylcholine (1-18:1, 2-18:1) ⇌ triglyceride (1-16:0, 2-16:1, 3-18:1) + 1-acylglycerophosphocholine (18:1)  (endoplasmic reticulum membrane)
   Genes: LRO1
   Evidence: PMID 22345606

203. PC (1-18:1, 2-18:1) diacylglycerol (1-16:1, 2-16:1) acyltransferase, ER membrane (r_2963), EC 2.3.1.158
   diglyceride (1-16:1, 2-16:1) + phosphatidylcholine (1-18:1, 2-18:1) ⇌ triglyceride (1-16:1, 2-16:1, 3-18:1) + 1-acylglycerophosphocholine (18:1)  (endoplasmic reticulum membrane)
   Genes: LRO1
   Evidence: PMID 22345606

204. PE (1-16:0, 2-18:1) diacylglycerol (1-16:1, 2-16:1) acyltransferase, ER membrane (r_2896), EC 2.3.1.158
   diglyceride (1-16:1, 2-16:1) + phosphatidylethanolamine (1-16:0, 2-18:1) ⇌ triglyceride (1-16:1, 2-16:1, 3-18:1) + 1-acylglycerophosphoethanolamine (16:0)  (endoplasmic reticulum membrane)
   Genes: LRO1
   Evidence: PMID 22345606

205. PE (1-16:1, 2-18:1) diacylglycerol (1-16:1, 2-16:1) acyltransferase, ER membrane (r_2897), EC 2.3.1.158
   diglyceride (1-16:1, 2-16:1) + phosphatidylethanolamine (1-16:1, 2-18:1) ⇌ triglyceride (1-16:1, 2-16:1, 3-18:1) + 1-acylglycerophosphoethanolamine (16:1)  (endoplasmic reticulum membrane)
   Genes: LRO1
   Evidence: PMID 22345606

206. PE (1-18:0, 2-18:1) diacylglycerol (1-16:1, 2-16:1) acyltransferase, ER membrane (r_2898), EC 2.3.1.158
   diglyceride (1-16:1, 2-16:1) + phosphatidylethanolamine (1-18:0, 2-18:1) ⇌ triglyceride (1-16:1, 2-16:1, 3-18:1) + 1-acylglycerophosphoethanolamine (18:0)  (endoplasmic reticulum membrane)
   Genes: LRO1
   Evidence: PMID 22345606

207. PE (1-18:1, 2-18:1) diacylglycerol (1-16:1, 2-16:1) acyltransferase, ER membrane (r_2899), EC 2.3.1.158
   diglyceride (1-16:1, 2-16:1) + phosphatidylethanolamine (1-18:1, 2-18:1) ⇌ triglyceride (1-16:1, 2-16:1, 3-18:1) + 1-acylglycerophosphoethanolamine (18:1)  (endoplasmic reticulum membrane)
   Genes: LRO1
   Evidence: PMID 22345606

208. PC (1-16:0, 2-18:1) diacylglycerol (1-16:1, 2-16:1) acyltransferase, ER membrane (r_2960), EC 2.3.1.158
   diglyceride (1-16:1, 2-16:1) + phosphatidylcholine (1-16:0, 2-18:1) ⇌ triglyceride (1-16:1, 2-16:1, 3-18:1) + 1-acylglycerophosphocholine (16:0)  (endoplasmic reticulum membrane)
   Genes: LRO1
   Evidence: PMID 22345606

209. PC (1-16:1, 2-18:1) diacylglycerol (1-16:1, 2-16:1) acyltransferase, ER membrane (r_2961), EC 2.3.1.158
   diglyceride (1-16:1, 2-16:1) + phosphatidylcholine (1-16:1, 2-18:1) ⇌ triglyceride (1-16:1, 2-16:1, 3-18:1) + 1-acylglycerophosphocholine (16:1)  (endoplasmic reticulum membrane)
   Genes: LRO1
   Evidence: PMID 22345606

210. PC (1-18:0, 2-18:1) diacylglycerol (1-16:1, 2-16:1) acyltransferase, ER membrane (r_2962), EC 2.3.1.158
   diglyceride (1-16:1, 2-16:1) + phosphatidylcholine (1-18:0, 2-18:1) ⇌ triglyceride (1-16:1, 2-16:1, 3-18:1) + 1-acylglycerophosphocholine (18:0)  (endoplasmic reticulum membrane)
   Genes: LRO1
   Evidence: PMID 22345606

211. PC (1-18:0, 2-16:1) diacylglycerol (1-18:0, 2-16:1) acyltransferase, ER membrane (r_2966), EC 2.3.1.158
   diglyceride (1-18:0, 2-16:1) + phosphatidylcholine (1-18:0, 2-16:1) ⇌ triglyceride (1-18:0, 2-16:1, 3-16:1) + 1-acylglycerophosphocholine (18:0)  (endoplasmic reticulum membrane)
   Genes: LRO1
   Evidence: PMID 22345606

212. PE (1-16:0, 2-16:1) diacylglycerol (1-18:0, 2-16:1) acyltransferase, ER membrane (r_2900), EC 2.3.1.158
   diglyceride (1-18:0, 2-16:1) + phosphatidylethanolamine (1-16:0, 2-16:1) ⇌ triglyceride (1-18:0, 2-16:1, 3-16:1) + 1-acylglycerophosphoethanolamine (16:0)  (endoplasmic reticulum membrane)
   Genes: LRO1
   Evidence: PMID 22345606

213. PE (1-16:1, 2-16:1) diacylglycerol (1-18:0, 2-16:1) acyltransferase, ER membrane (r_2901), EC 2.3.1.158
   diglyceride (1-18:0, 2-16:1) + phosphatidylethanolamine (1-16:1, 2-16:1) ⇌ triglyceride (1-18:0, 2-16:1, 3-16:1) + 1-acylglycerophosphoethanolamine (16:1)  (endoplasmic reticulum membrane)
   Genes: LRO1
   Evidence: PMID 22345606

214. PE (1-18:0, 2-16:1) diacylglycerol (1-18:0, 2-16:1) acyltransferase, ER membrane (r_2902), EC 2.3.1.158
   diglyceride (1-18:0, 2-16:1) + phosphatidylethanolamine (1-18:0, 2-16:1) ⇌ triglyceride (1-18:0, 2-16:1, 3-16:1) + 1-acylglycerophosphoethanolamine (18:0)  (endoplasmic reticulum membrane)
   Genes: LRO1
   Evidence: PMID 22345606

215. PE (1-18:1, 2-16:1) diacylglycerol (1-18:0, 2-16:1) acyltransferase, ER membrane (r_2903), EC 2.3.1.158
   diglyceride (1-18:0, 2-16:1) + phosphatidylethanolamine (1-18:1, 2-16:1) ⇌ triglyceride (1-18:0, 2-16:1, 3-16:1) + 1-acylglycerophosphoethanolamine (18:1)  (endoplasmic reticulum membrane)
   Genes: LRO1
   Evidence: PMID 22345606

216. PC (1-16:0, 2-16:1) diacylglycerol (1-18:0, 2-16:1) acyltransferase, ER membrane (r_2964), EC 2.3.1.158
   diglyceride (1-18:0, 2-16:1) + phosphatidylcholine (1-16:0, 2-16:1) ⇌ triglyceride (1-18:0, 2-16:1, 3-16:1) + 1-acylglycerophosphocholine (16:0)  (endoplasmic reticulum membrane)
   Genes: LRO1
   Evidence: PMID 22345606

217. PC (1-16:1, 2-16:1) diacylglycerol (1-18:0, 2-16:1) acyltransferase, ER membrane (r_2965), EC 2.3.1.158
   diglyceride (1-18:0, 2-16:1) + phosphatidylcholine (1-16:1, 2-16:1) ⇌ triglyceride (1-18:0, 2-16:1, 3-16:1) + 1-acylglycerophosphocholine (16:1)  (endoplasmic reticulum membrane)
   Genes: LRO1
   Evidence: PMID 22345606

218. PC (1-18:1, 2-16:1) diacylglycerol (1-18:0, 2-16:1) acyltransferase, ER membrane (r_2967), EC 2.3.1.158
   diglyceride (1-18:0, 2-16:1) + phosphatidylcholine (1-18:1, 2-16:1) ⇌ triglyceride (1-18:0, 2-16:1, 3-16:1) + 1-acylglycerophosphocholine (18:1)  (endoplasmic reticulum membrane)
   Genes: LRO1
   Evidence: PMID 22345606

219. PC (1-18:1, 2-18:1) diacylglycerol (1-18:0, 2-16:1) acyltransferase, ER membrane (r_2971), EC 2.3.1.158
   diglyceride (1-18:0, 2-16:1) + phosphatidylcholine (1-18:1, 2-18:1) ⇌ triglyceride (1-18:0, 2-16:1, 3-18:1) + 1-acylglycerophosphocholine (18:1)  (endoplasmic reticulum membrane)
   Genes: LRO1
   Evidence: PMID 22345606

220. PE (1-16:0, 2-18:1) diacylglycerol (1-18:0, 2-16:1) acyltransferase, ER membrane (r_2904), EC 2.3.1.158
   diglyceride (1-18:0, 2-16:1) + phosphatidylethanolamine (1-16:0, 2-18:1) ⇌ triglyceride (1-18:0, 2-16:1, 3-18:1) + 1-acylglycerophosphoethanolamine (16:0)  (endoplasmic reticulum membrane)
   Genes: LRO1
   Evidence: PMID 22345606

221. PE (1-16:1, 2-18:1) diacylglycerol (1-18:0, 2-16:1) acyltransferase, ER membrane (r_2905), EC 2.3.1.158
   diglyceride (1-18:0, 2-16:1) + phosphatidylethanolamine (1-16:1, 2-18:1) ⇌ triglyceride (1-18:0, 2-16:1, 3-18:1) + 1-acylglycerophosphoethanolamine (16:1)  (endoplasmic reticulum membrane)
   Genes: LRO1
   Evidence: PMID 22345606

222. PE (1-18:0, 2-18:1) diacylglycerol (1-18:0, 2-16:1) acyltransferase, ER membrane (r_2906), EC 2.3.1.158
   diglyceride (1-18:0, 2-16:1) + phosphatidylethanolamine (1-18:0, 2-18:1) ⇌ triglyceride (1-18:0, 2-16:1, 3-18:1) + 1-acylglycerophosphoethanolamine (18:0)  (endoplasmic reticulum membrane)
   Genes: LRO1
   Evidence: PMID 22345606

223. PE (1-18:1, 2-18:1) diacylglycerol (1-18:0, 2-16:1) acyltransferase, ER membrane (r_2907), EC 2.3.1.158
   diglyceride (1-18:0, 2-16:1) + phosphatidylethanolamine (1-18:1, 2-18:1) ⇌ triglyceride (1-18:0, 2-16:1, 3-18:1) + 1-acylglycerophosphoethanolamine (18:1)  (endoplasmic reticulum membrane)
   Genes: LRO1
   Evidence: PMID 22345606

224. PC (1-16:0, 2-18:1) diacylglycerol (1-18:0, 2-16:1) acyltransferase, ER membrane (r_2968), EC 2.3.1.158
   diglyceride (1-18:0, 2-16:1) + phosphatidylcholine (1-16:0, 2-18:1) ⇌ triglyceride (1-18:0, 2-16:1, 3-18:1) + 1-acylglycerophosphocholine (16:0)  (endoplasmic reticulum membrane)
   Genes: LRO1
   Evidence: PMID 22345606

225. PC (1-16:1, 2-18:1) diacylglycerol (1-18:0, 2-16:1) acyltransferase, ER membrane (r_2969), EC 2.3.1.158
   diglyceride (1-18:0, 2-16:1) + phosphatidylcholine (1-16:1, 2-18:1) ⇌ triglyceride (1-18:0, 2-16:1, 3-18:1) + 1-acylglycerophosphocholine (16:1)  (endoplasmic reticulum membrane)
   Genes: LRO1
   Evidence: PMID 22345606

226. PC (1-18:0, 2-18:1) diacylglycerol (1-18:0, 2-16:1) acyltransferase, ER membrane (r_2970), EC 2.3.1.158
   diglyceride (1-18:0, 2-16:1) + phosphatidylcholine (1-18:0, 2-18:1) ⇌ triglyceride (1-18:0, 2-16:1, 3-18:1) + 1-acylglycerophosphocholine (18:0)  (endoplasmic reticulum membrane)
   Genes: LRO1
   Evidence: PMID 22345606

227. PC (1-18:0, 2-16:1) diacylglycerol (1-18:1, 2-16:1) acyltransferase, ER membrane (r_2974), EC 2.3.1.158
   diglyceride (1-18:1, 2-16:1) + phosphatidylcholine (1-18:0, 2-16:1) ⇌ triglyceride (1-18:1, 2-16:1, 3-16:1) + 1-acylglycerophosphocholine (18:0)  (endoplasmic reticulum membrane)
   Genes: LRO1
   Evidence: PMID 22345606

228. PE (1-16:0, 2-16:1) diacylglycerol (1-18:1, 2-16:1) acyltransferase, ER membrane (r_2908), EC 2.3.1.158
   diglyceride (1-18:1, 2-16:1) + phosphatidylethanolamine (1-16:0, 2-16:1) ⇌ triglyceride (1-18:1, 2-16:1, 3-16:1) + 1-acylglycerophosphoethanolamine (16:0)  (endoplasmic reticulum membrane)
   Genes: LRO1
   Evidence: PMID 22345606

229. PE (1-16:1, 2-16:1) diacylglycerol (1-18:1, 2-16:1) acyltransferase, ER membrane (r_2909), EC 2.3.1.158
   diglyceride (1-18:1, 2-16:1) + phosphatidylethanolamine (1-16:1, 2-16:1) ⇌ triglyceride (1-18:1, 2-16:1, 3-16:1) + 1-acylglycerophosphoethanolamine (16:1)  (endoplasmic reticulum membrane)
   Genes: LRO1
   Evidence: PMID 22345606

230. PE (1-18:0, 2-16:1) diacylglycerol (1-18:1, 2-16:1) acyltransferase, ER membrane (r_2910), EC 2.3.1.158
   diglyceride (1-18:1, 2-16:1) + phosphatidylethanolamine (1-18:0, 2-16:1) ⇌ triglyceride (1-18:1, 2-16:1, 3-16:1) + 1-acylglycerophosphoethanolamine (18:0)  (endoplasmic reticulum membrane)
   Genes: LRO1
   Evidence: PMID 22345606

231. PE (1-18:1, 2-16:1) diacylglycerol (1-18:1, 2-16:1) acyltransferase, ER membrane (r_2911), EC 2.3.1.158
   diglyceride (1-18:1, 2-16:1) + phosphatidylethanolamine (1-18:1, 2-16:1) ⇌ triglyceride (1-18:1, 2-16:1, 3-16:1) + 1-acylglycerophosphoethanolamine (18:1)  (endoplasmic reticulum membrane)
   Genes: LRO1
   Evidence: PMID 22345606

232. PC (1-16:0, 2-16:1) diacylglycerol (1-18:1, 2-16:1) acyltransferase, ER membrane (r_2972), EC 2.3.1.158
   diglyceride (1-18:1, 2-16:1) + phosphatidylcholine (1-16:0, 2-16:1) ⇌ triglyceride (1-18:1, 2-16:1, 3-16:1) + 1-acylglycerophosphocholine (16:0)  (endoplasmic reticulum membrane)
   Genes: LRO1
   Evidence: PMID 22345606

233. PC (1-16:1, 2-16:1) diacylglycerol (1-18:1, 2-16:1) acyltransferase, ER membrane (r_2973), EC 2.3.1.158
   diglyceride (1-18:1, 2-16:1) + phosphatidylcholine (1-16:1, 2-16:1) ⇌ triglyceride (1-18:1, 2-16:1, 3-16:1) + 1-acylglycerophosphocholine (16:1)  (endoplasmic reticulum membrane)
   Genes: LRO1
   Evidence: PMID 22345606

234. PC (1-18:1, 2-16:1) diacylglycerol (1-18:1, 2-16:1) acyltransferase, ER membrane (r_2975), EC 2.3.1.158
   diglyceride (1-18:1, 2-16:1) + phosphatidylcholine (1-18:1, 2-16:1) ⇌ triglyceride (1-18:1, 2-16:1, 3-16:1) + 1-acylglycerophosphocholine (18:1)  (endoplasmic reticulum membrane)
   Genes: LRO1
   Evidence: PMID 22345606

235. PC (1-18:1, 2-18:1) diacylglycerol (1-18:1, 2-16:1) acyltransferase, ER membrane (r_2979), EC 2.3.1.158
   diglyceride (1-18:1, 2-16:1) + phosphatidylcholine (1-18:1, 2-18:1) ⇌ triglyceride (1-18:1, 2-16:1, 3-18:1) + 1-acylglycerophosphocholine (18:1)  (endoplasmic reticulum membrane)
   Genes: LRO1
   Evidence: PMID 22345606

236. PE (1-16:0, 2-18:1) diacylglycerol (1-18:1, 2-16:1) acyltransferase, ER membrane (r_2912), EC 2.3.1.158
   diglyceride (1-18:1, 2-16:1) + phosphatidylethanolamine (1-16:0, 2-18:1) ⇌ triglyceride (1-18:1, 2-16:1, 3-18:1) + 1-acylglycerophosphoethanolamine (16:0)  (endoplasmic reticulum membrane)
   Genes: LRO1
   Evidence: PMID 22345606

237. PE (1-16:1, 2-18:1) diacylglycerol (1-18:1, 2-16:1) acyltransferase, ER membrane (r_2913), EC 2.3.1.158
   diglyceride (1-18:1, 2-16:1) + phosphatidylethanolamine (1-16:1, 2-18:1) ⇌ triglyceride (1-18:1, 2-16:1, 3-18:1) + 1-acylglycerophosphoethanolamine (16:1)  (endoplasmic reticulum membrane)
   Genes: LRO1
   Evidence: PMID 22345606

238. PE (1-18:0, 2-18:1) diacylglycerol (1-18:1, 2-16:1) acyltransferase, ER membrane (r_2914), EC 2.3.1.158
   diglyceride (1-18:1, 2-16:1) + phosphatidylethanolamine (1-18:0, 2-18:1) ⇌ triglyceride (1-18:1, 2-16:1, 3-18:1) + 1-acylglycerophosphoethanolamine (18:0)  (endoplasmic reticulum membrane)
   Genes: LRO1
   Evidence: PMID 22345606

239. PE (1-18:1, 2-18:1) diacylglycerol (1-18:1, 2-16:1) acyltransferase, ER membrane (r_2915), EC 2.3.1.158
   diglyceride (1-18:1, 2-16:1) + phosphatidylethanolamine (1-18:1, 2-18:1) ⇌ triglyceride (1-18:1, 2-16:1, 3-18:1) + 1-acylglycerophosphoethanolamine (18:1)  (endoplasmic reticulum membrane)
   Genes: LRO1
   Evidence: PMID 22345606

240. PC (1-16:0, 2-18:1) diacylglycerol (1-18:1, 2-16:1) acyltransferase, ER membrane (r_2976), EC 2.3.1.158
   diglyceride (1-18:1, 2-16:1) + phosphatidylcholine (1-16:0, 2-18:1) ⇌ triglyceride (1-18:1, 2-16:1, 3-18:1) + 1-acylglycerophosphocholine (16:0)  (endoplasmic reticulum membrane)
   Genes: LRO1
   Evidence: PMID 22345606

241. PC (1-16:1, 2-18:1) diacylglycerol (1-18:1, 2-16:1) acyltransferase, ER membrane (r_2977), EC 2.3.1.158
   diglyceride (1-18:1, 2-16:1) + phosphatidylcholine (1-16:1, 2-18:1) ⇌ triglyceride (1-18:1, 2-16:1, 3-18:1) + 1-acylglycerophosphocholine (16:1)  (endoplasmic reticulum membrane)
   Genes: LRO1
   Evidence: PMID 22345606

242. PC (1-18:0, 2-18:1) diacylglycerol (1-18:1, 2-16:1) acyltransferase, ER membrane (r_2978), EC 2.3.1.158
   diglyceride (1-18:1, 2-16:1) + phosphatidylcholine (1-18:0, 2-18:1) ⇌ triglyceride (1-18:1, 2-16:1, 3-18:1) + 1-acylglycerophosphocholine (18:0)  (endoplasmic reticulum membrane)
   Genes: LRO1
   Evidence: PMID 22345606

243. PC (1-18:0, 2-16:1) diacylglycerol (1-16:0, 2-18:1) acyltransferase, ER membrane (r_2982), EC 2.3.1.158
   diglyceride (1-16:0, 2-18:1) + phosphatidylcholine (1-18:0, 2-16:1) ⇌ triglyceride (1-16:0, 2-18:1, 3-16:1) + 1-acylglycerophosphocholine (18:0)  (endoplasmic reticulum membrane)
   Genes: LRO1
   Evidence: PMID 22345606

244. PE (1-16:0, 2-16:1) diacylglycerol (1-16:0, 2-18:1) acyltransferase, ER membrane (r_2916), EC 2.3.1.158
   diglyceride (1-16:0, 2-18:1) + phosphatidylethanolamine (1-16:0, 2-16:1) ⇌ triglyceride (1-16:0, 2-18:1, 3-16:1) + 1-acylglycerophosphoethanolamine (16:0)  (endoplasmic reticulum membrane)
   Genes: LRO1
   Evidence: PMID 22345606

245. PE (1-16:1, 2-16:1) diacylglycerol (1-16:0, 2-18:1) acyltransferase, ER membrane (r_2917), EC 2.3.1.158
   diglyceride (1-16:0, 2-18:1) + phosphatidylethanolamine (1-16:1, 2-16:1) ⇌ triglyceride (1-16:0, 2-18:1, 3-16:1) + 1-acylglycerophosphoethanolamine (16:1)  (endoplasmic reticulum membrane)
   Genes: LRO1
   Evidence: PMID 22345606

246. PE (1-18:0, 2-16:1) diacylglycerol (1-16:0, 2-18:1) acyltransferase, ER membrane (r_2918), EC 2.3.1.158
   diglyceride (1-16:0, 2-18:1) + phosphatidylethanolamine (1-18:0, 2-16:1) ⇌ triglyceride (1-16:0, 2-18:1, 3-16:1) + 1-acylglycerophosphoethanolamine (18:0)  (endoplasmic reticulum membrane)
   Genes: LRO1
   Evidence: PMID 22345606

247. PE (1-18:1, 2-16:1) diacylglycerol (1-16:0, 2-18:1) acyltransferase, ER membrane (r_2919), EC 2.3.1.158
   diglyceride (1-16:0, 2-18:1) + phosphatidylethanolamine (1-18:1, 2-16:1) ⇌ triglyceride (1-16:0, 2-18:1, 3-16:1) + 1-acylglycerophosphoethanolamine (18:1)  (endoplasmic reticulum membrane)
   Genes: LRO1
   Evidence: PMID 22345606

248. PC (1-16:0, 2-16:1) diacylglycerol (1-16:0, 2-18:1) acyltransferase, ER membrane (r_2980), EC 2.3.1.158
   diglyceride (1-16:0, 2-18:1) + phosphatidylcholine (1-16:0, 2-16:1) ⇌ triglyceride (1-16:0, 2-18:1, 3-16:1) + 1-acylglycerophosphocholine (16:0)  (endoplasmic reticulum membrane)
   Genes: LRO1
   Evidence: PMID 22345606

249. PC (1-16:1, 2-16:1) diacylglycerol (1-16:0, 2-18:1) acyltransferase, ER membrane (r_2981), EC 2.3.1.158
   diglyceride (1-16:0, 2-18:1) + phosphatidylcholine (1-16:1, 2-16:1) ⇌ triglyceride (1-16:0, 2-18:1, 3-16:1) + 1-acylglycerophosphocholine (16:1)  (endoplasmic reticulum membrane)
   Genes: LRO1
   Evidence: PMID 22345606

250. PC (1-18:1, 2-16:1) diacylglycerol (1-16:0, 2-18:1) acyltransferase, ER membrane (r_2983), EC 2.3.1.158
   diglyceride (1-16:0, 2-18:1) + phosphatidylcholine (1-18:1, 2-16:1) ⇌ triglyceride (1-16:0, 2-18:1, 3-16:1) + 1-acylglycerophosphocholine (18:1)  (endoplasmic reticulum membrane)
   Genes: LRO1
   Evidence: PMID 22345606

251. PC (1-18:1, 2-18:1) diacylglycerol (1-16:0, 2-18:1) acyltransferase, ER membrane (r_2987), EC 2.3.1.158
   diglyceride (1-16:0, 2-18:1) + phosphatidylcholine (1-18:1, 2-18:1) ⇌ triglyceride (1-16:0, 2-18:1, 3-18:1) + 1-acylglycerophosphocholine (18:1)  (endoplasmic reticulum membrane)
   Genes: LRO1
   Evidence: PMID 22345606

252. PE (1-16:0, 2-18:1) diacylglycerol (1-16:0, 2-18:1) acyltransferase, ER membrane (r_2920), EC 2.3.1.158
   diglyceride (1-16:0, 2-18:1) + phosphatidylethanolamine (1-16:0, 2-18:1) ⇌ triglyceride (1-16:0, 2-18:1, 3-18:1) + 1-acylglycerophosphoethanolamine (16:0)  (endoplasmic reticulum membrane)
   Genes: LRO1
   Evidence: PMID 22345606

253. PE (1-16:1, 2-18:1) diacylglycerol (1-16:0, 2-18:1) acyltransferase, ER membrane (r_2921), EC 2.3.1.158
   diglyceride (1-16:0, 2-18:1) + phosphatidylethanolamine (1-16:1, 2-18:1) ⇌ triglyceride (1-16:0, 2-18:1, 3-18:1) + 1-acylglycerophosphoethanolamine (16:1)  (endoplasmic reticulum membrane)
   Genes: LRO1
   Evidence: PMID 22345606

254. PE (1-18:0, 2-18:1) diacylglycerol (1-16:0, 2-18:1) acyltransferase, ER membrane (r_2922), EC 2.3.1.158
   diglyceride (1-16:0, 2-18:1) + phosphatidylethanolamine (1-18:0, 2-18:1) ⇌ triglyceride (1-16:0, 2-18:1, 3-18:1) + 1-acylglycerophosphoethanolamine (18:0)  (endoplasmic reticulum membrane)
   Genes: LRO1
   Evidence: PMID 22345606

255. PE (1-18:1, 2-18:1) diacylglycerol (1-16:0, 2-18:1) acyltransferase, ER membrane (r_2923), EC 2.3.1.158
   diglyceride (1-16:0, 2-18:1) + phosphatidylethanolamine (1-18:1, 2-18:1) ⇌ triglyceride (1-16:0, 2-18:1, 3-18:1) + 1-acylglycerophosphoethanolamine (18:1)  (endoplasmic reticulum membrane)
   Genes: LRO1
   Evidence: PMID 22345606

256. PC (1-16:0, 2-18:1) diacylglycerol (1-16:0, 2-18:1) acyltransferase, ER membrane (r_2984), EC 2.3.1.158
   diglyceride (1-16:0, 2-18:1) + phosphatidylcholine (1-16:0, 2-18:1) ⇌ triglyceride (1-16:0, 2-18:1, 3-18:1) + 1-acylglycerophosphocholine (16:0)  (endoplasmic reticulum membrane)
   Genes: LRO1
   Evidence: PMID 22345606

257. PC (1-16:1, 2-18:1) diacylglycerol (1-16:0, 2-18:1) acyltransferase, ER membrane (r_2985), EC 2.3.1.158
   diglyceride (1-16:0, 2-18:1) + phosphatidylcholine (1-16:1, 2-18:1) ⇌ triglyceride (1-16:0, 2-18:1, 3-18:1) + 1-acylglycerophosphocholine (16:1)  (endoplasmic reticulum membrane)
   Genes: LRO1
   Evidence: PMID 22345606

258. PC (1-18:0, 2-18:1) diacylglycerol (1-16:0, 2-18:1) acyltransferase, ER membrane (r_2986), EC 2.3.1.158
   diglyceride (1-16:0, 2-18:1) + phosphatidylcholine (1-18:0, 2-18:1) ⇌ triglyceride (1-16:0, 2-18:1, 3-18:1) + 1-acylglycerophosphocholine (18:0)  (endoplasmic reticulum membrane)
   Genes: LRO1
   Evidence: PMID 22345606

259. PC (1-18:0, 2-16:1) diacylglycerol (1-16:1, 2-18:1) acyltransferase, ER membrane (r_2990), EC 2.3.1.158
   diglyceride (1-16:1, 2-18:1) + phosphatidylcholine (1-18:0, 2-16:1) ⇌ triglyceride (1-16:1, 2-18:1, 3-16:1) + 1-acylglycerophosphocholine (18:0)  (endoplasmic reticulum membrane)
   Genes: LRO1
   Evidence: PMID 22345606

260. PE (1-16:0, 2-16:1) diacylglycerol (1-16:1, 2-18:1) acyltransferase, ER membrane (r_2924), EC 2.3.1.158
   diglyceride (1-16:1, 2-18:1) + phosphatidylethanolamine (1-16:0, 2-16:1) ⇌ triglyceride (1-16:1, 2-18:1, 3-16:1) + 1-acylglycerophosphoethanolamine (16:0)  (endoplasmic reticulum membrane)
   Genes: LRO1
   Evidence: PMID 22345606

261. PE (1-16:1, 2-16:1) diacylglycerol (1-16:1, 2-18:1) acyltransferase, ER membrane (r_2925), EC 2.3.1.158
   diglyceride (1-16:1, 2-18:1) + phosphatidylethanolamine (1-16:1, 2-16:1) ⇌ triglyceride (1-16:1, 2-18:1, 3-16:1) + 1-acylglycerophosphoethanolamine (16:1)  (endoplasmic reticulum membrane)
   Genes: LRO1
   Evidence: PMID 22345606

262. PE (1-18:0, 2-16:1) diacylglycerol (1-16:1, 2-18:1) acyltransferase, ER membrane (r_2926), EC 2.3.1.158
   diglyceride (1-16:1, 2-18:1) + phosphatidylethanolamine (1-18:0, 2-16:1) ⇌ triglyceride (1-16:1, 2-18:1, 3-16:1) + 1-acylglycerophosphoethanolamine (18:0)  (endoplasmic reticulum membrane)
   Genes: LRO1
   Evidence: PMID 22345606

263. PE (1-18:1, 2-16:1) diacylglycerol (1-16:1, 2-18:1) acyltransferase, ER membrane (r_2927), EC 2.3.1.158
   diglyceride (1-16:1, 2-18:1) + phosphatidylethanolamine (1-18:1, 2-16:1) ⇌ triglyceride (1-16:1, 2-18:1, 3-16:1) + 1-acylglycerophosphoethanolamine (18:1)  (endoplasmic reticulum membrane)
   Genes: LRO1
   Evidence: PMID 22345606

264. PC (1-16:0, 2-16:1) diacylglycerol (1-16:1, 2-18:1) acyltransferase, ER membrane (r_2988), EC 2.3.1.158
   diglyceride (1-16:1, 2-18:1) + phosphatidylcholine (1-16:0, 2-16:1) ⇌ triglyceride (1-16:1, 2-18:1, 3-16:1) + 1-acylglycerophosphocholine (16:0)  (endoplasmic reticulum membrane)
   Genes: LRO1
   Evidence: PMID 22345606

265. PC (1-16:1, 2-16:1) diacylglycerol (1-16:1, 2-18:1) acyltransferase, ER membrane (r_2989), EC 2.3.1.158
   diglyceride (1-16:1, 2-18:1) + phosphatidylcholine (1-16:1, 2-16:1) ⇌ triglyceride (1-16:1, 2-18:1, 3-16:1) + 1-acylglycerophosphocholine (16:1)  (endoplasmic reticulum membrane)
   Genes: LRO1
   Evidence: PMID 22345606

266. PC (1-18:1, 2-16:1) diacylglycerol (1-16:1, 2-18:1) acyltransferase, ER membrane (r_2991), EC 2.3.1.158
   diglyceride (1-16:1, 2-18:1) + phosphatidylcholine (1-18:1, 2-16:1) ⇌ triglyceride (1-16:1, 2-18:1, 3-16:1) + 1-acylglycerophosphocholine (18:1)  (endoplasmic reticulum membrane)
   Genes: LRO1
   Evidence: PMID 22345606

267. PC (1-18:1, 2-18:1) diacylglycerol (1-16:1, 2-18:1) acyltransferase, ER membrane (r_2995), EC 2.3.1.158
   diglyceride (1-16:1, 2-18:1) + phosphatidylcholine (1-18:1, 2-18:1) ⇌ triglyceride (1-16:1, 2-18:1, 3-18:1) + 1-acylglycerophosphocholine (18:1)  (endoplasmic reticulum membrane)
   Genes: LRO1
   Evidence: PMID 22345606